Cardiolipin Biosynthesis CL(14:0/i-16:0/18:0/a-25:0) (SMP0277989)

Organism: Mus musculus
Category: Metabolite Pathway / Metabolic

Description:
Cardiolipin (CL) is an important component of the inner mitochondrial membrane where it constitutes about 20% of the total lipid composition. It is essential for the optimal function of numerous enzymes that are involved in mitochondrial energy metabolism (Wikipedia). Cardiolipin biosynthesis occurs mainly in the mitochondria, but there also exists an alternative synthesis route for CDP-diacylglycerol that takes place in the endoplasmic reticulum. This second route may supplement this pathway. All membrane-localized enzymes are coloured dark green in the image. First, dihydroxyacetone phosphate (or glycerone phosphate) from glycolysis is used by the cytosolic enzyme glycerol-3-phosphate dehydrogenase [NAD(+)] to synthesize sn-glycerol 3-phosphate. Second, the mitochondrial outer membrane enzyme glycerol-3-phosphate acyltransferase esterifies an acyl-group to the sn-1 position of sn-glycerol 3-phosphate to form 1-acyl-sn-glycerol 3-phosphate (lysophosphatidic acid or LPA). Third, the enzyme 1-acyl-sn-glycerol-3-phosphate acyltransferase converts LPA into phosphatidic acid (PA or 1,2-diacyl-sn-glycerol 3-phosphate) by esterifying an acyl-group to the sn-2 position of the glycerol backbone. PA is then transferred to the inner mitochondrial membrane to continue cardiolipin synthesis. Fourth, magnesium-dependent phosphatidate cytidylyltransferase catalyzes the conversion of PA into CDP-diacylglycerol. Fifth, CDP-diacylglycerol--glycerol-3-phosphate 3-phosphatidyltransferase synthesizes phosphatidylglycerophosphate (PGP). Sixth, phosphatidylglycerophosphatase and protein-tyrosine phosphatase dephosphorylates PGP to form phosphatidylglycerol (PG). Last, cardiolipin synthase catalyzes the synthesis of cardiolipin by transferring a phosphatidyl group from a second CDP-diacylglycerol to PG. It requires a divalent metal cation cofactor.

References:
PMID 3027100, PMID 3755721, PMID 3015943, PMID 1721057, PMID 16682971, PMID 16141072